filtered-Reactions.tbl (DriesClose/Validation-PaRMMoSaHN): sucrose degradation IV (sucrose phosphorylase)
Organism: an organism or community that the file does not name
7 reactions and 3 genes.

- ATP + D-Fructose => H+ + ADP + D-fructose-6-phosphate in the cytosol. ATP:D-fructose 6-phosphotransferase (EC 2.7.1.4), encoded by MAHDIM_03950 or MAHDIM_08080.
- D-glucose-6-phosphate <=> D-fructose-6-phosphate in the cytosol. D-glucose-6-phosphate aldose-ketose-isomerase (EC 5.3.1.9), encoded by MAHDIM_12300.
- beta-D-Glucose 6-phosphate <=> D-fructose-6-phosphate in the cytosol. beta-D-Glucose 6-phosphate ketol-isomerase (EC 5.3.1.9), encoded by MAHDIM_12300.
- D-glucose-6-phosphate <=> beta-D-Glucose 6-phosphate in the cytosol. alpha-D-Glucose 6-phosphate ketol-isomerase (EC 5.3.1.9), encoded by MAHDIM_12300.
- ATP + D-Fructose => H+ + ADP + 6-O-phosphonato-beta-D-fructofuranose in the cytosol. ATP:D-fructose 6-phosphotransferase (EC 2.7.1.4), encoded by MAHDIM_03950 or MAHDIM_08080.
- 6-O-phosphonato-alpha-D-glucopyranose <=> 6-O-phosphonato-beta-D-fructofuranose in the cytosol. alpha-D-Glucose 6-phosphate ketol-isomerase (EC 5.3.1.9), encoded by MAHDIM_12300.
- ATP + FRUCTOSE => H+ + ADP + 6-O-phosphonato-beta-D-fructofuranose in the cytosol. ATP:D-fructose 6-phosphotransferase (EC 2.7.1.4), encoded by MAHDIM_03950 or MAHDIM_08080.

Genes: MAHDIM_03950, MAHDIM_08080, MAHDIM_12300